Lactobacillus satsumensis DSM 16230 = JCM 12392 (Tjmoutinho/Lactobacillus): Retinol metabolism
Organism: Liquorilactobacillus satsumensis DSM 16230 = JCM 12392
4 reactions and 6 genes.
The model file names no subsystems; reactions are grouped by the subsystem or pathway that their identifiers have in BiGG, VMH, KEGG or MetaCyc, so a group may be only a fragment of its pathway.

1. Palmitoyl-CoA:retinol O-acyltransferase (rxn01701_c), EC 2.3.1.76
   Palmitoyl-CoA + Retinol <-> CoA + Retinol palmitate  (cytosol)
   Genes: 1423801_._3_._peg_._1258

2. Acyl-CoA:retinol O-acyltransferase (rxn06160_c), EC 2.3.1.76
   Retinol + Acyl-CoA <-> CoA + H+ + Retinyl ester  (cytosol)
   Genes: 1423801_._3_._peg_._1258

3. Retinol:NAD+ oxidoreductase (rxn01530_c), EC 1.1.1.1, 1.1.1.105
   NAD + Retinol <-> NADH + H+ + Retinal  (cytosol)
   Genes: 1423801_._3_._peg_._217 or 1423801_._3_._peg_._218 or 1423801_._3_._peg_._2566 or 1423801_._3_._peg_._2567 or 1423801_._3_._peg_._2568

4. Palmitoyl-CoA:retinol O-acyltransferase (rxn11892_c), EC 2.3.1.76
   Palmitoyl-CoA + 11-cis-Retinol <-> CoA + 11-cis-Retinyl palmitate  (cytosol)
   Genes: 1423801_._3_._peg_._1258